Salvage Pathways of Pyrimidine Deoxyribonucleotides (SMP0477859)

Organism: Butyricimonas synergistica DSM 23225
Category: Metabolite Pathway / Metabolic
Propagated by homology from SMP0002073

Summary:
The pathway begins with the introduction of deoxycytidine into the cytosol, either through a nupG symporter or a nupC symporter. Once inside it is deaminated when reacting with a water molecule, a hydrogen ion and a deoxycytidine deaminase resulting in the release of an ammonium and a deoxyuridine. Deoxyuridine can also be imported through a nupG symporter or a nupC symporter. Deoxyuridine can react with an ATP through a deoxyuridine kinase resulting in the release of a ADP , a hydrogen ion and a dUMP. Deoxyuridine can also react with a phosphate through a uracil phosphorylase resulting in the release of a uracil and a deoxy-alpha-D-ribose 1-phosphate. This compound in turn reacts with a thymine through a thymidine phosphorylase resulting in the release of a phosphate and a thymidine. Thymidine in turn reacts with an ATP through a thymidine kinase resulting in a release of an ADP, a hydrogen ion and a dTMP